bin38.mdl (vicru93/Community-scale-metabolic-modelling-in-AD): Pentose phosphate pathway
Organism: an organism or community that the file does not name
14 reactions and 28 genes.
The model file names no subsystems; reactions are grouped by the subsystem or pathway that their identifiers have in BiGG, VMH, KEGG or MetaCyc, so a group may be only a fragment of its pathway.

reaction | equation | compartment | EC | gene rule | PMID
ATP:D-ribose 5-phosphotransferase | ATP + D-Ribose => ADP + H+ + ribose-5-phosphate | cytosol | 2.7.1.15 | bin38.fa_assembly.RAST.CDS.1267_mRNA and bin38.fa_assembly.RAST.CDS.1267 | -
D-ribose-5-phosphate aldose-ketose-isomerase | ribose-5-phosphate <=> D-Ribulose5-phosphate | cytosol | 5.3.1.6 | bin38.fa_assembly.RAST.CDS.3377_mRNA and bin38.fa_assembly.RAST.CDS.438 and bin38.fa_assembly.RAST.CDS.3377 and bin38.fa_assembly.RAST.CDS.438_mRNA | -
D-Ribulose-5-phosphate 3-epimerase | D-Ribulose5-phosphate <=> D-Xylulose5-phosphate | cytosol | 5.1.3.1 | bin38.fa_assembly.RAST.CDS.1478 and bin38.fa_assembly.RAST.CDS.1478_mRNA | -
Sedoheptulose-7-phosphate:D-glyceraldehyde-3-phosphate glycolaldehyde transferase | Glyceraldehyde3-phosphate + Sedoheptulose7-phosphate <=> ribose-5-phosphate + D-Xylulose5-phosphate | cytosol | 2.2.1.1 | (bin38.fa_assembly.RAST.CDS.548 and bin38.fa_assembly.RAST.CDS.1239 and bin38.fa_assembly.RAST.CDS.548_mRNA and bin38.fa_assembly.RAST.CDS.1239_mRNA) or (bin38.fa_assembly.RAST.CDS.430_mRNA and bin38.fa_assembly.RAST.CDS.430) or (bin38.fa_assembly.RAST.CDS.439_mRNA and bin38.fa_assembly.RAST.CDS.439) | -
ATP:D-ribose-5-phosphate diphosphotransferase | ATP + ribose-5-phosphate <=> AMP + H+ + PRPP | cytosol | 2.7.6.1 | bin38.fa_assembly.RAST.CDS.712 and bin38.fa_assembly.RAST.CDS.712_mRNA and bin38.fa_assembly.RAST.CDS.210_mRNA and bin38.fa_assembly.RAST.CDS.210 | -
D-Ribose 1,5-phosphomutase | Ribose 1-phosphate <=> ribose-5-phosphate | cytosol | 5.4.2.2, 5.4.2.7 | bin38.fa_assembly.RAST.CDS.63 and bin38.fa_assembly.RAST.CDS.63_mRNA | -
ATP:2-dehydro-3-deoxy-D-gluconate 6-phosphotransferase | ATP + 2-keto-3-deoxygluconate => ADP + H+ + 2-Keto-3-deoxy-6-phosphogluconate | cytosol | 2.7.1.45, 2.7.1.178 | bin38.fa_assembly.RAST.CDS.765_mRNA and bin38.fa_assembly.RAST.CDS.765 | -
2-dehydro-3-deoxy-D-gluconate-6-phosphate D-glyceraldehyde-3-phosphate-lyase | 2-Keto-3-deoxy-6-phosphogluconate => Pyruvate + Glyceraldehyde3-phosphate | cytosol | 4.1.2.-, 4.1.2.14 | bin38.fa_assembly.RAST.CDS.2587 | -
2-dehydro-3-deoxy-D-gluconate D-glyceraldehyde-lyase (pyruvate-forming) | 2-keto-3-deoxygluconate <=> Pyruvate + D-Glyceraldehyde | cytosol | 4.1.2.-, 4.1.2.51 | bin38.fa_assembly.RAST.CDS.2587 | -
2-deoxy-D-ribose-5-phosphate acetaldehyde-lyase (D-glyceraldehyde-3-phosphate-forming) | deoxyribose-5-phosphate <=> Acetaldehyde + Glyceraldehyde3-phosphate | cytosol | 4.1.2.4 | bin38.fa_assembly.RAST.CDS.1433_mRNA and bin38.fa_assembly.RAST.CDS.1433 | -
2-Deoxy-D-ribose 1-phosphate 1,5-phosphomutase | deoxyribose-1-phosphate <=> deoxyribose-5-phosphate | cytosol | 5.4.2.7 | bin38.fa_assembly.RAST.CDS.63 and bin38.fa_assembly.RAST.CDS.63_mRNA | -
Deoxyribokinase | ADP + H+ + deoxyribose-5-phosphate <=> ATP + Thyminose | cytosol | 2.7.1.15 | bin38.fa_assembly.RAST.CDS.1267_mRNA and bin38.fa_assembly.RAST.CDS.1267 | -
ATP:D-Gluconate 6-phosphotransferase | ATP + GLCN => ADP + H+ + 6-Phospho-D-gluconate | cytosol | 2.7.1.12 | bin38.fa_assembly.RAST.CDS.2700 | -
sedoheptulose-7-phosphate:D-glyceraldehyde-3-phosphate glyceronetransferase | D-fructose-6-phosphate + D-Erythrose4-phosphate => Glyceraldehyde3-phosphate + Sedoheptulose7-phosphate | cytosol | 2.2.1.2 | - | -